Aminopropylcadaverine Biosynthesis (SMP0470190)

Organism: Pseudomonas putida F1
Category: Metabolite Pathway / Metabolic
Propagated by homology from SMP0002053

Description
Aminopropylcadaverine, a polyamine, is the final product of aminopropylcadaverine biosynthesis pathway. Polyamines are involved in protein synthesis, DNA and RNA related processes, as well as the facilitation of cell stress resistance and membrane integrity; therefore polyamines are essential for cell growth. In this pathway, L-lysine is produced by lysine biosynthesis, then lysine decarboxylase will convert L-lysine into cadaverine. In the final step, spermidine synthase will catalyze cadaverine and decarboxy-SAM to aminopropylcadaverine as well as 5'-Methylthioadenosine.